blankName (saracardoso/Metabolic_Models): Transport reactions (part 8 of 22)
Organism: Homo sapiens
4034 reactions and 586 genes.

1143. Asparagine Transport by B0At3 (MAR09872)
   asparagine [extracellular] + chloride [extracellular] + Na+ [extracellular] -> asparagine [cytosol] + chloride [cytosol] + Na+ [cytosol]
   Genes: CLTRN and SLC6A18 Closed in the default model.

1144. Diffusion of Putriscine into the Endothelial Cells (MAR08989)
   putrescine [extracellular] <-> putrescine [cytosol]
   Evidence: PMID 9505881, 11564949

1145. MAR04959
   putrescine [cytosol] -> putrescine [mitochondria]
   Evidence: PMID 1526979 Closed in the default model.

1146. Transport of Hydroxy-Proline (MAR07753)
   alanine [extracellular] + Na+ [extracellular] + trans-4-hydroxy-L-proline [cytosol] -> alanine [cytosol] + Na+ [cytosol] + trans-4-hydroxy-L-proline [extracellular]
   Genes: SLC1A4
   Evidence: PMID 14502423, 17475673

1147. Transport of L-Oh-Proline by the Apical Imino Amino Acid Transporters in Kidney And Intestine (MAR06860)
   chloride [extracellular] + 2 Na+ [extracellular] + trans-4-hydroxy-L-proline [extracellular] -> chloride [cytosol] + 2 Na+ [cytosol] + trans-4-hydroxy-L-proline [cytosol]
   Genes: CLTRN and SLC6A20
   Evidence: PMID 19657969, 15632147, 18195088, 18400692, 19184091

1148. Transport of Trans-4-Hydroxy-L-Proline (MAR09002)
   trans-4-hydroxy-L-proline [extracellular] -> trans-4-hydroxy-L-proline [mitochondria] Closed in the default model.

1149. Alanine Transport by B0At3 (MAR09869)
   alanine [extracellular] + chloride [extracellular] + Na+ [extracellular] -> alanine [cytosol] + chloride [cytosol] + Na+ [cytosol]
   Genes: CLTRN and SLC6A18 Closed in the default model.

1150. MAR09601
   beta-alanine [extracellular] + chloride [extracellular] + 2 Na+ [extracellular] -> beta-alanine [cytosol] + chloride [cytosol] + 2 Na+ [cytosol]
   Genes: SLC6A6 or SLC6A9 or SLC6A14 Closed in the default model.

1151. MAR07736
   ATP [cytosol] + 3 beta-alanine [cytosol] + H2O [cytosol] -> ADP [cytosol] + 3 beta-alanine [extracellular] + H+ [cytosol] + Pi [cytosol]
   Genes: SLC32A1

1152. MAR04952
   beta-alanine [extracellular] -> beta-alanine [cytosol]
   Evidence: PMID 10721894, 11787643, 12269802, 12504794, 16955229, 17401668, 18599538, 3132542, 487087, 551321, 6418146, 7731061, 8010975, 8382624, 8654117, 8899554, 911815, 917262 Closed in the default model.

1153. MAR04953
   beta-alanine [cytosol] <-> beta-alanine [mitochondria]
   Evidence: PMID 10721894, 11787643, 12269802, 12504794, 16955229, 17401668, 18599538, 3132542, 487087, 551321, 6418146, 7731061, 8010975, 8382624, 8654117, 8899554, 911815, 917262

1154. B-Alanine Secretion via Secretory Vesicle (ATP Driven) (MAR00087), EC 2.3.1.65
   ATP [cytosol] + beta-alanine [cytosol] + H2O [cytosol] -> ADP [cytosol] + beta-alanine [extracellular] + H+ [cytosol] + Pi [cytosol]
   Genes: SLC32A1
   Evidence: PMID 12750892, 15383652 Closed in the default model.

1155. MAR09602
   beta-alanine [extracellular] + 2 chloride [extracellular] + 3 Na+ [extracellular] -> beta-alanine [cytosol] + 2 chloride [cytosol] + 3 Na+ [cytosol]
   Genes: SLC6A12 Closed in the default model.

1156. Transport of Beta Alanine by Pat1 in Renal And Intestinal Cells (MAR06866)
   beta-alanine [extracellular] + H+ [extracellular] -> beta-alanine [cytosol] + H+ [cytosol]
   Genes: SLC36A1
   Evidence: PMID 17123464, 18400692, 11390972, 15345686, 18195088 Closed in the default model.

1157. MAR09603
   betaine [extracellular] + 2 chloride [extracellular] + 3 Na+ [extracellular] -> betaine [cytosol] + 2 chloride [cytosol] + 3 Na+ [cytosol]
   Genes: SLC6A12 Closed in the default model.

1158. MAR09604
   4-aminobutyrate [extracellular] + 2 chloride [extracellular] + 3 Na+ [extracellular] -> 4-aminobutyrate [cytosol] + 2 chloride [cytosol] + 3 Na+ [cytosol]
   Genes: SLC6A12

1159. MAR07738
   3 4-aminobutyrate [cytosol] + ATP [cytosol] + H2O [cytosol] -> 3 4-aminobutyrate [extracellular] + ADP [cytosol] + H+ [cytosol] + Pi [cytosol]
   Genes: SLC32A1 Closed in the default model.

1160. MAR04691
   4-aminobutyrate [extracellular] + 2 Na+ [extracellular] -> 4-aminobutyrate [cytosol] + 2 Na+ [cytosol]
   Genes: SLC6A13 or SLC6A12 or SLC6A11 or SLC6A1 Closed in the default model.

1161. MAR04692
   4-aminobutyrate [cytosol] <-> 4-aminobutyrate [mitochondria]

1162. GABA Secretion via Secretory Vesicle (ATP Driven) (MAR01314)
   4-aminobutyrate [cytosol] + ATP [cytosol] + H2O [cytosol] -> 4-aminobutyrate [extracellular] + ADP [cytosol] + H+ [cytosol] + Pi [cytosol]
   Genes: SLC32A1
   Evidence: PMID 12750892, 15383652 Closed in the default model.

1163. MAR08354
   4-aminobutyrate [extracellular] + H+ [extracellular] -> 4-aminobutyrate [cytosol] + H+ [cytosol]
   Genes: SLC36A1 Closed in the default model.

1164. MAR09613
   4-aminobutyrate [extracellular] + chloride [extracellular] + 2 Na+ [extracellular] -> 4-aminobutyrate [cytosol] + chloride [cytosol] + 2 Na+ [cytosol]
   Genes: SLC6A13 or SLC6A11 or SLC6A1 Closed in the default model.

1165. GABA Transport by Bgt (MAR09886)
   4-aminobutyrate [extracellular] + chloride [extracellular] + Na+ [extracellular] -> 4-aminobutyrate [cytosol] + chloride [cytosol] + Na+ [cytosol]
   Genes: SLC6A12 Closed in the default model.

1166. MAR09620
   chloride [extracellular] + choline [extracellular] + Na+ [extracellular] -> chloride [cytosol] + choline [cytosol] + Na+ [cytosol]
   Genes: SLC5A7 Closed in the default model.

1167. MAR04954
   choline [cytosol] <-> choline [extracellular]
   Genes: SLC44A1 or SLC22A2 or SLC44A2 or SLC44A5 or SLC44A3 or SLC22A1 or SLC22A5 or SLC44A4
   Evidence: PMID 16636297, 18632827, 8707261

1168. MAR07734
   choline [extracellular] + Na+ [extracellular] -> choline [cytosol] + Na+ [cytosol]
   Genes: SLC5A7 Closed in the default model.

1169. MAR08657
   choline [cytosol] -> choline [mitochondria] Closed in the default model.

1170. MAR08361
   choline [cytosol] -> choline [nucleus] Closed in the default model.

1171. MAR08524
   choline [cytosol] -> choline [Golgi apparatus] Closed in the default model.

1172. MAR08526
   choline [cytosol] -> choline [endoplasmic reticulum] Closed in the default model.

1173. Chloride Transport via Hydroxide Antiport (2:1) (MAR00126), EC 2.7.3.2
   2 chloride [extracellular] + H2O [cytosol] -> 2 chloride [cytosol] + H2O [extracellular]
   Genes: SLC26A6
   Evidence: PMID 12759755

1174. Neurotransmitter:Sodium Symporter (Nss) Tcdb:2.A.22.3.3 (MAR02388), EC 2.3.1.86
   chloride [extracellular] + Na+ [extracellular] + taurine [extracellular] -> chloride [cytosol] + Na+ [cytosol] + taurine [cytosol]
   Genes: SLC6A6
   Evidence: PMID 12719981 Closed in the default model.

1175. MAR04986
   taurine [cytosol] -> taurine [peroxisome]
   Genes: SLC6A6 Closed in the default model.

1176. MAR05452
   Na+ [cytosol] + taurine [cytosol] -> Na+ [peroxisome] + taurine [peroxisome]
   Genes: SLC6A6 Closed in the default model.

1177. Secretion of Taurine (MAR08995)
   taurine [cytosol] -> taurine [extracellular]
   Evidence: PMID 14992263

1178. MAR05451
   2 Na+ [extracellular] + taurine [extracellular] -> 2 Na+ [cytosol] + taurine [cytosol]
   Genes: SLC6A6 Closed in the default model.

1179. Transport of Taurine by Pat1 (MAR07589)
   H+ [extracellular] + taurine [extracellular] -> H+ [cytosol] + taurine [cytosol]
   Genes: SLC36A1
   Evidence: PMID 19074966, 18195088, 18400692, 15345686, 17123464, 11416204 Closed in the default model.

1180. Transport of Guanidinoacetic Acid (MAR09170)
   chloride [extracellular] + 2 Na+ [extracellular] + guanidinoacetate [extracellular] -> chloride [cytosol] + guanidinoacetate [cytosol] + 2 Na+ [cytosol] Closed in the default model.

1181. Transport of Guanidinoacetic Acid (MAR09186)
   guanidinoacetate [extracellular] <-> guanidinoacetate [cytosol]

1182. Transport of 3-Ureidopropionate (MAR09459)
   chloride [extracellular] + 2 Na+ [extracellular] + 3-ureidopropionate [extracellular] -> 3-ureidopropionate [cytosol] + chloride [cytosol] + 2 Na+ [cytosol] Closed in the default model.

1183. Carnitine Transport by Atb0 (MAR09875)
   chloride [extracellular] + L-carnitine [extracellular] + 2 Na+ [extracellular] -> chloride [cytosol] + L-carnitine [cytosol] + 2 Na+ [cytosol]
   Genes: SLC6A14 Closed in the default model.

1184. MAR08676
   L-carnitine [cytosol] <-> L-carnitine [extracellular]
   Genes: SLC22A4 or SLC22A5

1185. MAR08677
   L-carnitine [extracellular] + Na+ [extracellular] -> L-carnitine [cytosol] + Na+ [cytosol]
   Genes: SLC22A16 or SLC22A15 or SLC22A5 Closed in the default model.

1186. MAR00158
   butyryl-CoA [mitochondria] + L-carnitine [cytosol] <-> butyryl-CoA [cytosol] + L-carnitine [mitochondria]
   Genes: ELOVL5 or AGPAT4 or PNPLA3 or TAFAZZIN or LPCAT3 or LPGAT1 or MBOAT7 or ESCO1 or MBOAT2 or EGFR or OXSM or AGPAT3 or SLC33A1 or ELOVL6 or ESCO2 or LPCAT4 or HYAL3 or ELOVL2
   Evidence: PMID 14598172, 6361812, 8132483

1187. MAR00157
   butyryl-CoA [cytosol] -> butyryl-CoA [mitochondria] Closed in the default model.

1188. Transport of Hexadecenoate (N-C16:1) via Carnitine Antiport, Mitochondrial (MAR11304), EC 2.7.1.91
   L-carnitine [mitochondria] + palmitolate [cytosol] -> L-carnitine [cytosol] + palmitolate [mitochondria]
   Evidence: PMID 22041191 Closed in the default model.

1189. MAR02590
   L-carnitine [cytosol] -> L-carnitine [mitochondria]
   Genes: SLC25A20 or SLC22A5
   Evidence: PMID 10460205, 1296165, 16288981, 17466261, 2199597, 6219439, 6361812, 8353366 Closed in the default model.

1190. MAR03026
   L-carnitine [cytosol] <-> L-carnitine [peroxisome]
   Genes: SLC22A5
   Evidence: PMID 10460205, 1296165, 16288981, 17466261, 2199597, 6219439, 6361812, 8353366

1191. Esterification of Butyrylcoa to Butyrylcarnitine for Transport (MAR04678)
   butyryl-CoA + L-carnitine <-> CoA + O-butanoylcarnitine  (peroxisome)
   Genes: CROT
   Evidence: PMID 11356164, 15492013

1192. Transport of Bytyrylcarnitine from Peroxisomes (MAR04674)
   O-butanoylcarnitine [peroxisome] <-> O-butanoylcarnitine [cytosol]
   Genes: SLC25A20
   Evidence: PMID 11257506

1193. Transport of Bytyrylcarnitine into Mitochondrial Matrix (MAR04677)
   O-butanoylcarnitine [cytosol] <-> O-butanoylcarnitine [mitochondria]
   Genes: SLC25A20
   Evidence: PMID 11257506

1194. Transport of Butyryl Carnitine (MAR11257)
   O-butanoylcarnitine [extracellular] <-> O-butanoylcarnitine [cytosol]

1195. Esterification of Of Hexanoylcoa for Transport into Cytosol (MAR04722)
   hexanoyl-CoA + L-carnitine -> CoA + Hexanoyl Carnitine  (peroxisome)
   Genes: CROT
   Evidence: PMID 15492013 Closed in the default model.

1196. Transport of Hexanoylcarnitine into Cytosol (MAR04726)
   Hexanoyl Carnitine [peroxisome] -> Hexanoyl Carnitine [cytosol]
   Genes: SLC25A20
   Evidence: PMID 11257506 Closed in the default model.

1197. Transport of Hexanoyl Carnitine (MAR11261)
   Hexanoyl Carnitine [extracellular] <-> Hexanoyl Carnitine [cytosol]

1198. MAR02777
   L-carnitine [cytosol] -> L-carnitine [endoplasmic reticulum]
   Genes: SLC22A5
   Evidence: PMID 10460205, 1296165, 16288981, 17466261, 2199597, 6219439, 6361812, 8353366 Closed in the default model.

1199. Utilized Transport (MAR02427)
   arachidonate [cytosol] + L-carnitine [endoplasmic reticulum] -> arachidonate [endoplasmic reticulum] + L-carnitine [cytosol]
   Evidence: PMID 17466261 Closed in the default model.

1200. Intracellular Transport (MAR00078)
   arachidonate [cytosol] <-> arachidonate [endoplasmic reticulum]

1201. L-Carnitine Outward Transport (H+ Antiport) (MAR00137)
   H+ [extracellular] + L-carnitine [cytosol] -> H+ [cytosol] + L-carnitine [extracellular]
   Genes: SLC22A4
   Evidence: PMID 12883891 Closed in the default model.

1202. Transport of Hexadecenoate (N-C16:1) via Carnitine Antiport (MAR11303), EC 2.7.8.27
   L-carnitine [extracellular] + palmitolate [cytosol] <-> L-carnitine [cytosol] + palmitolate [extracellular]
   Evidence: PMID 22041191

1203. Facilitated Diffusion (MAR02278)
   L-carnitine [cytosol] + L-palmitoylcarnitine [peroxisome] -> L-carnitine [peroxisome] + L-palmitoylcarnitine [cytosol]
   Evidence: PMID 14598172, 1735445, 18406340, 1988962, 2351134, 2355017, 6361812, 7892212, 8132483 Closed in the default model.

1204. Transport of L-Palmitoylcarnitine (MAR09917)
   L-palmitoylcarnitine [cytosol] + Na+ [cytosol] -> Na+ [extracellular] + L-palmitoylcarnitine [extracellular]
   Genes: SLC22A5 Closed in the default model.

1205. Transport of L-Palmitoylcarnitine (MAR11276)
   L-palmitoylcarnitine [extracellular] <-> L-palmitoylcarnitine [cytosol]

1206. Facilitated Diffusion (MAR02279)
   L-carnitine [cytosol] + linoleic-carnitine [peroxisome] -> L-carnitine [peroxisome] + linoleic-carnitine [cytosol]
   Evidence: PMID 14598172, 1735445, 18406340, 1988962, 2351134, 2355017, 6361812, 7892212, 8132483 Closed in the default model.

1207. Transport of Linoleyl Carnitine, Sodium Symport (MAR09959), EC 3.1.1.4
   linoleic-carnitine [cytosol] + Na+ [cytosol] <-> Na+ [extracellular] + linoleic-carnitine [extracellular]

1208. Transport of Linoleyl Carnitine (MAR11273)
   linoleic-carnitine [extracellular] -> linoleic-carnitine [cytosol] Closed in the default model.

1209. Transport of Linoleyl Carnitine, Diffusion (MAR10383)
   linoleic-carnitine [cytosol] -> linoleic-carnitine [extracellular] Closed in the default model.

1210. Facilitated Diffusion (MAR02280)
   L-carnitine [cytosol] + arachidonyl-carnitine [peroxisome] -> arachidonyl-carnitine [cytosol] + L-carnitine [peroxisome]
   Evidence: PMID 14598172, 1735445, 18406340, 1988962, 2351134, 2355017, 6361812, 7892212, 8132483 Closed in the default model.

1211. Utilized Transport (MAR02429)
   L-carnitine [endoplasmic reticulum] + palmitate [cytosol] <-> L-carnitine [cytosol] + palmitate [endoplasmic reticulum]
   Evidence: PMID 17466261

1212. Utilized Transport (MAR02431)
   L-carnitine [endoplasmic reticulum] + oleate [cytosol] <-> L-carnitine [cytosol] + oleate [endoplasmic reticulum]
   Evidence: PMID 17466261

1213. Utilized Transport (MAR02432)
   L-carnitine [endoplasmic reticulum] + stearidonic acid [cytosol] <-> L-carnitine [cytosol] + stearidonic acid [endoplasmic reticulum]
   Evidence: PMID 17466261

1214. Utilized Transport (MAR02473)
   gamma-linolenate [endoplasmic reticulum] + L-carnitine [cytosol] -> gamma-linolenate [cytosol] + L-carnitine [endoplasmic reticulum]
   Evidence: PMID 17466261 Closed in the default model.

1215. MAR00403
   ATP [cytosol] + gamma-linolenate [cytosol] + H2O [cytosol] -> ADP [cytosol] + gamma-linolenate [extracellular] + H+ [cytosol] + Pi [cytosol]
   Genes: ABCA1
   Evidence: PMID 16858612

1216. MAR00016
   0.0001 (10Z)-heptadecenoic acid + 0.0023 (11Z,14Z)-eicosadienoic acid + 0.0003 (11Z,14Z,17Z)-eicosatrienoic acid + 0.0002 (13Z)-eicosenoic acid + 0.003 (13Z)-octadecenoic acid + 0.0001 (13Z,16Z)-docosadienoic acid + 0.0001 (4Z,7Z,10Z,13Z,16Z)-DPA + 0.0001 (6Z,9Z)-octadecadienoic acid + 0.0001 (6Z,9Z,12Z,15Z,18Z)-TPA + 0.0001 (6Z,9Z,12Z,15Z,18Z,21Z)-THA + 0.0001 (7Z)-octadecenoic acid + 0.0004 (7Z)-tetradecenoic acid + 0.0023 (9E)-tetradecenoic acid + 0.0001 (9Z,12Z,15Z,18Z)-TTA + 0.0001 (9Z,12Z,15Z,18Z,21Z)-TPA + 0.0001 10,13,16,19-docosatetraenoic acid + 0.0001 10,13,16-docosatriynoic acid + 0.0001 12,15,18,21-tetracosatetraenoic acid + 0.0001 13,16,19-docosatrienoic acid + 0.0045 7-palmitoleic acid + 0.0002 8,11-eicosadienoic acid + 0.001 9-eicosenoic acid + 0.0037 9-heptadecylenic acid + 0.0008 adrenic acid + 0.0051 arachidonate + 0.0002 behenic acid + 0.0001 cerotic acid + 0.0001 cis-cetoleic acid + 0.0002 cis-erucic acid + 0.0046 cis-gondoic acid + 0.0204 cis-vaccenic acid + 0.0012 DHA + 0.0021 dihomo-gamma-linolenate + 0.0009 DPA + 0.0009 eicosanoate + 0.0001 elaidate + 0.0009 EPA + 0.0005 gamma-linolenate + 0.0001 henicosanoic acid + 0.0061 lauric acid + 0.0001 lignocerate + 0.1573 linoleate + 0.0073 linolenate + 0.0001 margaric acid + 0.0001 mead acid + 0.035 myristic acid + 0.0001 nervonic acid + 0.0001 nonadecylic acid + 0.383 oleate + 0.0004 omega-3-arachidonic acid + 0.2478 palmitate + 0.0395 palmitolate + 0.0039 pentadecylic acid + 0.0001 physeteric acid + 0.0613 stearate + 0.0001 stearidonic acid + 0.0001 tricosanoic acid + 0.0001 tridecylic acid + 0.0001 ximenic acid -> NEFA blood pool out  (extracellular) Closed in the default model.

1217. MAR00400
   gamma-linolenate [extracellular] -> gamma-linolenate [cytosol]
   Genes: SLC27A6 or FABP3 or SLC27A1 or CD36 or SLC27A3 or FABP2 or FABP1 or FABP7 or FABP5 or SLC27A4 or FABP6 or FABP4 or FABP12 or FABP9
   Evidence: PMID 12883891, 12856180, 11023036, 1554704, 18021224, 4553030, 793184, 8725559, 8781017, 12739169

1218. Utilized Transport (MAR02471)
   L-carnitine [endoplasmic reticulum] + linoleate [cytosol] -> L-carnitine [cytosol] + linoleate [endoplasmic reticulum]
   Evidence: PMID 17466261 Closed in the default model.

1219. Utilized Transport (MAR02474)
   L-carnitine [cytosol] + linolenate [endoplasmic reticulum] -> L-carnitine [endoplasmic reticulum] + linolenate [cytosol]
   Evidence: PMID 17466261 Closed in the default model.

1220. Utilized Transport (MAR02476)
   L-carnitine [endoplasmic reticulum] + palmitolate [cytosol] -> L-carnitine [cytosol] + palmitolate [endoplasmic reticulum]
   Evidence: PMID 17466261 Closed in the default model.

1221. Utilized Transport (MAR02477)
   dihomo-gamma-linolenate [endoplasmic reticulum] + L-carnitine [cytosol] -> dihomo-gamma-linolenate [cytosol] + L-carnitine [endoplasmic reticulum]
   Evidence: PMID 17466261 Closed in the default model.

1222. MAR00407
   ATP [cytosol] + dihomo-gamma-linolenate [cytosol] + H2O [cytosol] -> ADP [cytosol] + dihomo-gamma-linolenate [extracellular] + H+ [cytosol] + Pi [cytosol]
   Genes: ABCA1
   Evidence: PMID 16858612

1223. MAR00404
   dihomo-gamma-linolenate [extracellular] -> dihomo-gamma-linolenate [cytosol]
   Genes: SLC27A6 or FABP3 or SLC27A1 or CD36 or SLC27A3 or FABP2 or FABP1 or FABP7 or FABP5 or SLC27A4 or FABP6 or FABP4 or FABP12 or FABP9
   Evidence: PMID 12856180, 12883891, 11023036, 1554704, 18021224, 4553030, 793184, 8725559, 8781017, 12739169

1224. MAR00351
   ATP [cytosol] + H2O [cytosol] + linolenate [cytosol] -> ADP [cytosol] + H+ [cytosol] + linolenate [extracellular] + Pi [cytosol]
   Genes: ABCA1
   Evidence: PMID 16858612

1225. MAR00348
   linolenate [extracellular] -> linolenate [cytosol]
   Genes: SLC27A6 or FABP3 or SLC27A1 or CD36 or SLC27A3 or FABP2 or FABP1 or FABP7 or FABP5 or SLC27A4 or FABP6 or FABP4 or FABP12 or FABP9
   Evidence: PMID 12883891, 12856180, 11023036, 1554704, 18021224, 4553030, 793184, 8725559, 8781017, 12739169

1226. Transport of Octadecenoyl Coeznyme A into the Enterocytes (MAR07155)
   2 oleate [cytosol] <-> 2 oleate [endoplasmic reticulum]
   Genes: FABP1
   Evidence: PMID 9555061, 18511927, 9054409, 9082452, 19019918

1227. Palmitate Er Export (MAR01435)
   palmitate [endoplasmic reticulum] -> palmitate [cytosol] Closed in the default model.

1228. MAR00224
   ATP [cytosol] + H2O [cytosol] + palmitate [cytosol] -> ADP [cytosol] + H+ [cytosol] + palmitate [extracellular] + Pi [cytosol]
   Genes: ABCA1
   Evidence: PMID 16858612

1229. MAR00216
   palmitate [extracellular] -> palmitate [cytosol]
   Genes: SLC27A6 or FABP3 or SLC27A1 or CD36 or SLC27A3 or FABP2 or FABP1 or FABP7 or FABP5 or SLC27A4 or FABP6 or FABP4 or FABP12 or FABP9
   Evidence: PMID 12883891, 12856180, 11023036, 1554704, 18021224, 4553030, 793184, 8725559, 8781017, 12739169 Closed in the default model.

1230. ATP-Binding Cassette (ABC) Tcdb:3.A.1.203.3 (MAR02425)
   ATP [cytosol] + H2O [cytosol] + palmitate [cytosol] -> ADP [cytosol] + H+ [cytosol] + palmitate [peroxisome] + Pi [cytosol]
   Genes: ABCD1
   Evidence: PMID 18619829 Closed in the default model.

1231. MAR09678
   palmitate [peroxisome] -> palmitate [cytosol] Closed in the default model.

1232. MAR08939, EC 6.2.1.-
   Na+ [extracellular] + palmitate [extracellular] -> Na+ [cytosol] + palmitate [cytosol]
   Genes: SLC27A6 or SLC27A1 or SLC27A3 or SLC27A4 Closed in the default model.

1233. Transport of Hexadecanoate (MAR07157)
   ATP [cytosol] + CoA [cytosol] + palmitate [extracellular] -> AMP [cytosol] + palmitoyl-CoA [cytosol] + PPi [cytosol]
   Genes: SLC27A4
   Evidence: PMID 10518211, 20086080, 12856180, 26635907 Closed in the default model.

1234. MAR03011
   ATP [cytosol] + H2O [cytosol] + palmitoyl-CoA [cytosol] -> ADP [cytosol] + H+ [cytosol] + palmitoyl-CoA [peroxisome] + Pi [cytosol]
   Genes: IDH3G or PDZD4 or ABCD1 or SLC6A8 or PNCK or DUSP9 or SSR4 or SRPK3 or BCAP31 or PLXNB3 or L1CAM
   Evidence: PMID 18619829 Closed in the default model.

1235. Fatty Acid Intracellular Transport (MAR01633)
   palmitoyl-CoA [cytosol] -> palmitoyl-CoA [peroxisome] Closed in the default model.

1236. Transport of Palmitoyl Coenzyme A (MAR07190)
   2 palmitoyl-CoA [cytosol] <-> 2 palmitoyl-CoA [endoplasmic reticulum]
   Genes: FABP1
   Evidence: PMID 9555061, 18511927, 9054409, 9082452, 19019918

1237. MAR00225
   palmitolate [extracellular] -> palmitolate [cytosol]
   Genes: SLC27A6 or FABP3 or SLC27A1 or CD36 or SLC27A3 or FABP2 or FABP1 or FABP7 or FABP5 or SLC27A4 or FABP6 or FABP4 or FABP12 or FABP9
   Evidence: PMID 12856180, 12883891, 11023036, 1554704, 18021224, 4553030, 793184, 8725559, 8781017, 12739169 Closed in the default model.

1238. MAR00231
   ATP [cytosol] + H2O [cytosol] + palmitolate [cytosol] -> ADP [cytosol] + H+ [cytosol] + palmitolate [extracellular] + Pi [cytosol]
   Genes: ABCA1
   Evidence: PMID 16858612

1239. MAR06256
   leukotriene F4 [cytosol] <-> leukotriene F4 [extracellular]
   Genes: SLC22A10
   Evidence: PMID 12883891, 12856180, 11023036, 1554704, 18021224, 4553030, 793184, 8725559, 8781017, 12739169

1240. MAR06157
   glutathionyl-leukotriene C4 [cytosol] + HCO3- [cytosol] + leukotriene F4 [extracellular] -> glutathionyl-leukotriene C4 [extracellular] + HCO3- [extracellular] + leukotriene F4 [cytosol]
   Genes: SLCO1B1
   Evidence: PMID 14579113, 11076396 Closed in the default model.

1241. MAR06158
   HCO3- [cytosol] + leukotriene F4 [extracellular] + S-glutathionyl-2-4-dinitrobenzene [cytosol] -> HCO3- [extracellular] + leukotriene F4 [cytosol] + S-glutathionyl-2-4-dinitrobenzene [extracellular]
   Genes: SLCO1B1
   Evidence: PMID 14579113, 11076396 Closed in the default model.

1242. MAR06159
   HCO3- [cytosol] + leukotriene F4 [extracellular] + S-glutathionyl-ethacrynic acid [cytosol] -> HCO3- [extracellular] + leukotriene F4 [cytosol] + S-glutathionyl-ethacrynic acid [extracellular]
   Genes: SLCO1B1
   Evidence: PMID 14579113, 11076396 Closed in the default model.

1243. Bile Acid Intracellular Transport (MAR01731), EC 6.2.1.5
   taurocholate [extracellular] <-> taurocholate [cytosol]

1244. MAR01331
   prostaglandin D2 [cytosol] <-> prostaglandin D2 [endoplasmic reticulum]

1245. MAR05443
   ATP [cytosol] + glutathionyl-leukotriene C4 [cytosol] + H2O [cytosol] -> ADP [cytosol] + glutathionyl-leukotriene C4 [extracellular] + H+ [cytosol] + Pi [cytosol]
   Genes: ABCC5 Closed in the default model.

1246. MAR06108
   bilirubin [extracellular] + glutathionyl-leukotriene C4 [cytosol] + HCO3- [cytosol] -> bilirubin [cytosol] + glutathionyl-leukotriene C4 [extracellular] + HCO3- [extracellular]
   Genes: SLCO1A2 and SLCO1B3
   Evidence: PMID 14579113, 11076396 Closed in the default model.

1247. MAR06117
   glutathionyl-leukotriene C4 [cytosol] + HCO3- [cytosol] + reverse triiodthyronine [extracellular] -> glutathionyl-leukotriene C4 [extracellular] + HCO3- [extracellular] + reverse triiodthyronine [cytosol]
   Genes: SLCO1A2 and SLCO1B3
   Evidence: PMID 14579113, 11076396 Closed in the default model.

1248. MAR06257
   reverse triiodthyronine [cytosol] -> reverse triiodthyronine [extracellular]
   Genes: SLCO4A1 or SLCO1B1 or SLCO1C1
   Evidence: PMID 12883891, 12856180, 11023036, 1554704, 18021224, 4553030, 793184, 8725559, 8781017, 12739169 Closed in the default model.

1249. MAR06118
   HCO3- [cytosol] + reverse triiodthyronine [extracellular] + S-glutathionyl-2-4-dinitrobenzene [cytosol] -> HCO3- [extracellular] + reverse triiodthyronine [cytosol] + S-glutathionyl-2-4-dinitrobenzene [extracellular]
   Genes: SLCO1A2 and SLCO1B3
   Evidence: PMID 14579113, 11076396 Closed in the default model.

1250. MAR06119
   HCO3- [cytosol] + reverse triiodthyronine [extracellular] + S-glutathionyl-ethacrynic acid [cytosol] -> HCO3- [extracellular] + reverse triiodthyronine [cytosol] + S-glutathionyl-ethacrynic acid [extracellular]
   Genes: SLCO1A2 and SLCO1B3
   Evidence: PMID 14579113, 11076396 Closed in the default model.

1251. MAR06123
   arachidonate [extracellular] + glutathionyl-leukotriene C4 [cytosol] + HCO3- [cytosol] -> arachidonate [cytosol] + glutathionyl-leukotriene C4 [extracellular] + HCO3- [extracellular]
   Genes: SLCO1B1
   Evidence: PMID 14579113, 11076396 Closed in the default model.

1252. MAR00411
   arachidonate [cytosol] + ATP [cytosol] + H2O [cytosol] -> ADP [cytosol] + arachidonate [extracellular] + H+ [cytosol] + Pi [cytosol]
   Genes: ABCA1
   Evidence: PMID 16858612

1253. MAR00408
   arachidonate [extracellular] -> arachidonate [cytosol]
   Genes: SLC27A6 or FABP3 or SLC27A1 or CD36 or SLC27A3 or FABP2 or FABP1 or FABP7 or FABP5 or SLC27A4 or FABP6 or FABP4 or FABP12 or FABP9
   Evidence: PMID 12883891, 12856180, 11023036, 1554704, 18021224, 4553030, 793184, 8725559, 8781017, 12739169

1254. MAR00984
   arachidonate [cytosol] <-> arachidonate [nucleus]

1255. ATP-Binding Cassette (ABC) Tcdb:3.A.1.203.3 (MAR02424)
   arachidonate [cytosol] + ATP [cytosol] + H2O [cytosol] -> ADP [cytosol] + arachidonate [peroxisome] + H+ [cytosol] + Pi [cytosol]
   Genes: ABCD1
   Evidence: PMID 18619829

1256. MAR06124
   arachidonate [extracellular] + HCO3- [cytosol] + S-glutathionyl-2-4-dinitrobenzene [cytosol] -> arachidonate [cytosol] + HCO3- [extracellular] + S-glutathionyl-2-4-dinitrobenzene [extracellular]
   Genes: SLCO1B1
   Evidence: PMID 14579113, 11076396 Closed in the default model.

1257. MAR06125
   arachidonate [extracellular] + HCO3- [cytosol] + S-glutathionyl-ethacrynic acid [cytosol] -> arachidonate [cytosol] + HCO3- [extracellular] + S-glutathionyl-ethacrynic acid [extracellular]
   Genes: SLCO1B1
   Evidence: PMID 14579113, 11076396 Closed in the default model.

1258. MAR06218
   arachidonate [extracellular] + GSH [cytosol] + HCO3- [cytosol] -> arachidonate [cytosol] + GSH [extracellular] + HCO3- [extracellular]
   Genes: SLCO2A1
   Evidence: PMID 11076394, 11076396, 14579113 Closed in the default model.

1259. MAR08943, EC 6.2.1.-
   arachidonate [extracellular] + Na+ [extracellular] -> arachidonate [cytosol] + Na+ [cytosol]
   Genes: SLC27A6 or SLC27A1 or SLC27A3 or SLC27A4 Closed in the default model.

1260. Arachidonate (N-C18:1) Transport by FATP (MAR09870)
   arachidonate [extracellular] + ATP [cytosol] + CoA [cytosol] -> AMP [cytosol] + arachidonyl-CoA [cytosol] + PPi [cytosol]
   Genes: SLC27A1 or SLC27A4

1261. MAR03014
   arachidonyl-CoA [cytosol] + ATP [cytosol] + H2O [cytosol] -> ADP [cytosol] + arachidonyl-CoA [peroxisome] + H+ [cytosol] + Pi [cytosol]
   Genes: IDH3G or PDZD4 or ABCD1 or SLC6A8 or PNCK or DUSP9 or SSR4 or SRPK3 or BCAP31 or PLXNB3 or L1CAM
   Evidence: PMID 18619829 Closed in the default model.

1262. Fatty Acid Intracellular Transport (MAR00077), EC 2.3.1.21
   arachidonyl-CoA [cytosol] -> arachidonyl-CoA [peroxisome] Closed in the default model.

1263. MAR06130
   estrone 3-sulfate [extracellular] + glutathionyl-leukotriene C4 [cytosol] + HCO3- [cytosol] -> estrone 3-sulfate [cytosol] + glutathionyl-leukotriene C4 [extracellular] + HCO3- [extracellular]
   Genes: SLCO1B1
   Evidence: PMID 14579113, 11076396 Closed in the default model.

1264. MAR07944
   estrone 3-sulfate [cytosol] -> estrone 3-sulfate [endoplasmic reticulum] Closed in the default model.

1265. Estrone-Sulphate Transport by ABCa11 (MAR09880)
   ATP [cytosol] + estrone 3-sulfate [cytosol] + H2O [cytosol] -> ADP [cytosol] + estrone 3-sulfate [extracellular] + H+ [cytosol] + Pi [cytosol]
   Genes: ABCC11

1266. MAR06129
   estrone 3-sulfate [extracellular] + HCO3- [cytosol] -> estrone 3-sulfate [cytosol] + HCO3- [extracellular]
   Genes: SLCO1A2 or SLCO4A1 or SLCO1B3 or SLCO1B1 or SLCO2B1 or SLCO1C1 or SLCO3A1 Closed in the default model.

1267. MAR06131
   estrone 3-sulfate [extracellular] + HCO3- [cytosol] + S-glutathionyl-2-4-dinitrobenzene [cytosol] -> estrone 3-sulfate [cytosol] + HCO3- [extracellular] + S-glutathionyl-2-4-dinitrobenzene [extracellular]
   Genes: SLCO1B1
   Evidence: PMID 14579113, 11076396 Closed in the default model.

1268. MAR06132
   estrone 3-sulfate [extracellular] + HCO3- [cytosol] + S-glutathionyl-ethacrynic acid [cytosol] -> estrone 3-sulfate [cytosol] + HCO3- [extracellular] + S-glutathionyl-ethacrynic acid [extracellular]
   Genes: SLCO1B1
   Evidence: PMID 14579113, 11076396 Closed in the default model.

1269. MAR06248
   estrone 3-sulfate [extracellular] -> estrone 3-sulfate [cytosol]
   Genes: SLCO2B1
   Evidence: PMID 12883891, 12856180, 11023036, 1554704, 18021224, 4553030, 793184, 8725559, 8781017, 12739169 Closed in the default model.

1270. MAR07946
   estrone 3-sulfate [extracellular] + 2 Na+ [extracellular] -> estrone 3-sulfate [cytosol] + 2 Na+ [cytosol]
   Genes: SLC10A1 or SLC10A2 Closed in the default model.

1271. Estrone-Sulphate Transport by ABCa8 (MAR09881)
   ATP [cytosol] + estrone 3-sulfate [extracellular] + H2O [cytosol] -> ADP [cytosol] + estrone 3-sulfate [cytosol] + H+ [cytosol] + Pi [cytosol]
   Genes: ABCA8 Closed in the default model.

1272. MAR06133
   dehydroepiandrosterone sulfate [extracellular] + glutathionyl-leukotriene C4 [cytosol] + HCO3- [cytosol] -> dehydroepiandrosterone sulfate [cytosol] + glutathionyl-leukotriene C4 [extracellular] + HCO3- [extracellular]
   Genes: SLCO1B1
   Evidence: PMID 14579113, 11076396 Closed in the default model.

1273. MAR07951
   dehydroepiandrosterone sulfate [cytosol] -> dehydroepiandrosterone sulfate [endoplasmic reticulum] Closed in the default model.

1274. Dhea Transport by ABCa11 (MAR09877)
   ATP [cytosol] + dehydroepiandrosterone sulfate [cytosol] + H2O [cytosol] -> ADP [cytosol] + dehydroepiandrosterone sulfate [extracellular] + H+ [cytosol] + Pi [cytosol]
   Genes: ABCC11

1275. MAR06134
   dehydroepiandrosterone sulfate [extracellular] + HCO3- [cytosol] + S-glutathionyl-2-4-dinitrobenzene [cytosol] -> dehydroepiandrosterone sulfate [cytosol] + HCO3- [extracellular] + S-glutathionyl-2-4-dinitrobenzene [extracellular]
   Genes: SLCO1B1
   Evidence: PMID 14579113, 11076396 Closed in the default model.

1276. MAR06135
   dehydroepiandrosterone sulfate [extracellular] + HCO3- [cytosol] + S-glutathionyl-ethacrynic acid [cytosol] -> dehydroepiandrosterone sulfate [cytosol] + HCO3- [extracellular] + S-glutathionyl-ethacrynic acid [extracellular]
   Genes: SLCO1B1
   Evidence: PMID 14579113, 11076396 Closed in the default model.

1277. MAR06249
   dehydroepiandrosterone sulfate [extracellular] -> dehydroepiandrosterone sulfate [cytosol]
   Genes: ABCC11 or SLCO2B1
   Evidence: PMID 12883891, 12856180, 11023036, 1554704, 18021224, 4553030, 793184, 8725559, 8781017, 12739169 Closed in the default model.

1278. MAR08847
   dehydroepiandrosterone sulfate [extracellular] + HCO3- [cytosol] -> dehydroepiandrosterone sulfate [cytosol] + HCO3- [extracellular]
   Genes: SLCO1A2 or SLCO1B3 or SLCO1B1 or SLCO2B1 Closed in the default model.

1279. MAR06139
   glutathionyl-leukotriene C4 [cytosol] + HCO3- [cytosol] + LTD4 [extracellular] -> glutathionyl-leukotriene C4 [extracellular] + HCO3- [extracellular] + LTD4 [cytosol]
   Genes: SLCO1B1
   Evidence: PMID 14579113, 11076396 Closed in the default model.

1280. MAR06251
   LTD4 [cytosol] <-> LTD4 [extracellular]
   Evidence: PMID 12883891, 12856180, 11023036, 1554704, 18021224, 4553030, 793184, 8725559, 8781017, 12739169

1281. MAR06140
   HCO3- [cytosol] + LTD4 [extracellular] + S-glutathionyl-2-4-dinitrobenzene [cytosol] -> HCO3- [extracellular] + LTD4 [cytosol] + S-glutathionyl-2-4-dinitrobenzene [extracellular]
   Genes: SLCO1B1
   Evidence: PMID 14579113, 11076396 Closed in the default model.

1282. MAR08553
   LTD4 [cytosol] -> LTD4 [endoplasmic reticulum] Closed in the default model.

1283. MAR06141
   HCO3- [cytosol] + LTD4 [extracellular] + S-glutathionyl-ethacrynic acid [cytosol] -> HCO3- [extracellular] + LTD4 [cytosol] + S-glutathionyl-ethacrynic acid [extracellular]
   Genes: SLCO1B1
   Evidence: PMID 14579113, 11076396 Closed in the default model.

1284. MAR06219
   GSH [cytosol] + HCO3- [cytosol] + LTD4 [extracellular] -> GSH [extracellular] + HCO3- [extracellular] + LTD4 [cytosol]
   Genes: SLCO2A1
   Evidence: PMID 11076394, 11076396, 14579113 Closed in the default model.

1285. MAR06145
   glutathionyl-leukotriene C4 [cytosol] + HCO3- [cytosol] + thromboxane B2 [extracellular] -> glutathionyl-leukotriene C4 [extracellular] + HCO3- [extracellular] + thromboxane B2 [cytosol]
   Genes: SLCO1B1
   Evidence: PMID 14579113, 11076396 Closed in the default model.

1286. MAR06253
   thromboxane B2 [cytosol] <-> thromboxane B2 [extracellular]
   Genes: SLC22A10
   Evidence: PMID 12883891, 12856180, 11023036, 1554704, 18021224, 4553030, 793184, 8725559, 8781017, 12739169

1287. MAR06105
   GSH [cytosol] + HCO3- [cytosol] + thromboxane B2 [extracellular] -> GSH [extracellular] + HCO3- [extracellular] + thromboxane B2 [cytosol]
   Genes: SLCO1B1
   Evidence: PMID 11076394, 11076396, 14579113 Closed in the default model.

1288. Transport of Thromboxane B2 (MAR01316)
   thromboxane B2 [cytosol] -> thromboxane B2 [endoplasmic reticulum] Closed in the default model.

1289. Transport of Thromboxane B2 (MAR10407)
   ATP [cytosol] + H2O [cytosol] + thromboxane B2 [cytosol] -> ADP [cytosol] + H+ [cytosol] + Pi [cytosol] + thromboxane B2 [extracellular]
   Evidence: PMID 15070098 Closed in the default model.

1290. MAR06146
   HCO3- [cytosol] + S-glutathionyl-2-4-dinitrobenzene [cytosol] + thromboxane B2 [extracellular] -> HCO3- [extracellular] + S-glutathionyl-2-4-dinitrobenzene [extracellular] + thromboxane B2 [cytosol]
   Genes: SLCO1B1
   Evidence: PMID 14579113, 11076396 Closed in the default model.

1291. MAR06147
   HCO3- [cytosol] + S-glutathionyl-ethacrynic acid [cytosol] + thromboxane B2 [extracellular] -> HCO3- [extracellular] + S-glutathionyl-ethacrynic acid [extracellular] + thromboxane B2 [cytosol]
   Genes: SLCO1B1
   Evidence: PMID 14579113, 11076396 Closed in the default model.

1292. MAR06148
   glutathionyl-leukotriene C4 [cytosol] + HCO3- [cytosol] + leukotriene A4 [extracellular] -> glutathionyl-leukotriene C4 [extracellular] + HCO3- [extracellular] + leukotriene A4 [cytosol]
   Genes: SLCO1B1
   Evidence: PMID 14579113, 11076396 Closed in the default model.

1293. MAR06254
   leukotriene A4 [cytosol] -> leukotriene A4 [extracellular]
   Genes: SLC22A10
   Evidence: PMID 12883891, 12856180, 11023036, 1554704, 18021224, 4553030, 793184, 8725559, 8781017, 12739169 Closed in the default model.

1294. MAR06149
   HCO3- [cytosol] + leukotriene A4 [extracellular] + S-glutathionyl-2-4-dinitrobenzene [cytosol] -> HCO3- [extracellular] + leukotriene A4 [cytosol] + S-glutathionyl-2-4-dinitrobenzene [extracellular]
   Genes: SLCO1B1
   Evidence: PMID 14579113, 11076396 Closed in the default model.

1295. MAR01094
   leukotriene A4 [cytosol] <-> leukotriene A4 [nucleus]

1296. MAR08914
   leukotriene A4 [cytosol] -> leukotriene A4 [endoplasmic reticulum] Closed in the default model.

1297. MAR06150
   HCO3- [cytosol] + leukotriene A4 [extracellular] + S-glutathionyl-ethacrynic acid [cytosol] -> HCO3- [extracellular] + leukotriene A4 [cytosol] + S-glutathionyl-ethacrynic acid [extracellular]
   Genes: SLCO1B1
   Evidence: PMID 14579113, 11076396 Closed in the default model.

1298. MAR06221
   GSH [cytosol] + HCO3- [cytosol] + leukotriene A4 [extracellular] -> GSH [extracellular] + HCO3- [extracellular] + leukotriene A4 [cytosol]
   Genes: SLCO2A1
   Evidence: PMID 11076394, 11076396, 14579113 Closed in the default model.

1299. MAR06151
   glutathionyl-leukotriene C4 [cytosol] + HCO3- [cytosol] + leukotriene B4 [extracellular] -> glutathionyl-leukotriene C4 [extracellular] + HCO3- [extracellular] + leukotriene B4 [cytosol]
   Genes: SLCO1B1
   Evidence: PMID 14579113, 11076396 Closed in the default model.

1300. MAR06255
   leukotriene B4 [cytosol] <-> leukotriene B4 [extracellular]
   Genes: SLC22A10
   Evidence: PMID 12883891, 12856180, 11023036, 1554704, 18021224, 4553030, 793184, 8725559, 8781017, 12739169